Organism: Bos taurus
Category: Metabolite Pathway / Metabolic
Propagated by homology from SMP0021432

Summary
A triglyceride (TG, triacylglycerol, TAG, or triacylglyceride) is an ester derived from glycerol and three fatty acids. Triglycerides are the main constituents of body fat in humans and other animals, as well as vegetable fat. They are also present in the blood to enable the bidirectional transference of adipose fat and blood glucose from the liver, and are a major component of human skin oils. (Wikipedia) De novo biosynthesis of triglycerides is also known as the phosphatidic acid pathway, and it is mainly associated with the liver and adipose tissue. All membrane-localized enzymes are coloured dark green in the image. First, dihydroxyacetone phosphate (or glycerone phosphate) from glycolysis is used by the cytosolic enzyme glycerol-3-phosphate dehydrogenase [NAD(+)] to synthesize sn-glycerol 3-phosphate. Second, the mitochondrial outer membrane enzyme glycerol-3-phosphate acyltransferase esterifies an acyl-group to the sn-1 position of sn-glycerol 3-phosphate to form 1-acyl-sn-glycerol 3-phosphate (lysophosphatidic acid or LPA). The next three steps are localized to the endoplasmic reticulum membrane. The enzyme 1-acyl-sn-glycerol-3-phosphate acyltransferase converts LPA into phosphatidic acid (1,2-diacyl-sn-glycerol 3-phosphate) by esterifying an acyl-group to the sn-2 position of the glycerol backbone. Next, magnesium-dependent phosphatidate phosphatase catalyzes the conversion of phosphatidic acid into diacylglycerol. Last, the enzyme diacylglycerol O-acyltransferase synthesizes triacylglycerol from diacylglycerol and a fatty acyl-CoA.

Reactions among these elements
1. Dihydroxyacetone phosphate + NADH => Glycerol 3-phosphate + NAD; catalyst: Glycerol-3-phosphate dehydrogenase [NAD(+)], cytoplasmic (GPD1)
2. Palmitoleyl-CoA + Glycerol 3-phosphate => Coenzyme A + LysoPA(16:1(9Z)/0:0); catalyst: Glycerol-3-phosphate acyltransferase (GNPAT), glycerol-3-phosphate acyltransferase
3. LysoPA(16:1(9Z)/0:0) + Nervonoyl-CoA => Coenzyme A + PA(16:1(9Z)/24:1(15Z)); catalyst: 1-Acyl-sn-glycerol-3-phosphate acyltransferase (AGPAT1)
4. PA(16:1(9Z)/24:1(15Z)) + Water => DG(16:1(9Z)/24:1(15Z)/0:0) + Phosphate; catalyst: Phosphatidate phosphatase
5. DG(16:1(9Z)/24:1(15Z)/0:0) + Docosadienoyl-CoA => TG(16:1(9Z)/24:1(15Z)/22:2(13Z,16Z)) + Coenzyme A; catalyst: Diacylglycerol O-acyltransferase

Proteins
Glycerol-3-phosphate dehydrogenase [NAD(+)], cytoplasmic (GPD1, Q5EA88); Glycerol-3-phosphate dehydrogenase [NAD(+)], cytoplasmic (GPD1, Q2HJE6); Glycerol-3-phosphate acyltransferase; 1-acyl-sn-glycerol-3-phosphate acyltransferase

Genes in the diagram
GPAM, AGPAT1, LPIN1, DGAT1

Metabolites
Coenzyme A; DG(16:1(9Z)/24:1(15Z)/0:0); Dihydroxyacetone phosphate; Docosadienoyl-CoA; Glycerol 3-phosphate; Hydrogen Ion; LysoPA(16:1(9Z)/0:0); NAD; NADH; Nervonoyl-CoA; PA(16:1(9Z)/24:1(15Z)); Palmitoleyl-CoA; Phosphate; TG(16:1(9Z)/24:1(15Z)/22:2(13Z,16Z)); Water

References
PMID 16305752, PMID 16276094, PMID 11860120, PMID 19393038, PMID 11827942, PMID 12077321

Pathway: De Novo Triacylglycerol Biosynthesis TG(16:1(9Z)/24:1(15Z)/22:2(13Z,16Z)) (SMP0154565, PW156234)